Flagellar assembly - Paenibacillus mucilaginosus 3016
KEGG pathway pmq02040
Organism: Paenibacillus mucilaginosus 3016 (Prokaryotes > Bacteria > Bacilli > Paenibacillus)
Projected from a reference pathway through KEGG orthologs, so not all of it need apply to this organism.
Class: Cellular Processes > Cell motility

Genes:
PM3016_5164: FlgC [K02388]
PM3016_73: flagellar basal-body rod protein FlgF [K02391]
PM3016_74: flagellar basal-body rod protein FlgG [K02392]
PM3016_97: flagellar hook-associated protein 1 [K02396]
PM3016_98: flagellar hook-associated protein 3 FlgL [K02397]
PM3016_95: anti-sigma-28 factor FlgM family protein [K02398]
PM3016_5143: flagellar biosynthesis protein FlhB [K02401]
PM3016_102: Hag [K02406]
PM3016_104: Hag3 [K02406]
PM3016_5160: flagellar biosynthesis/type III secretory pathway protein [K02411]
PM3016_5159: FliI [K02412; EC 7.4.2.8]
PM3016_5156: hypothetical protein [K02414]
PM3016_5145: FliQ [K02420]
PM3016_5664: amino acid ABC transporter [K02424]
PM3016_132: MotA [K02556]
PM3016_783: MotA/TolQ/ExbB proton channel [K02556]
PM3016_131: flagellar motor protein MotB [K02557]
PM3016_784: hypothetical protein [K02557]
PM3016_7004: RNA polymerase, sigma 54 subunit, RpoN [K03092]
